102618.7 (emmamglass/PATHGENN): Cysteine and methionine metabolism
Organism: Helicobacter pylori NCTC 11637 = CCUG 17874 = ATCC 43504 = JCM 12093
18 reactions and 25 genes.
The model file names no subsystems; reactions are grouped by the subsystem or pathway that their identifiers have in BiGG, VMH, KEGG or MetaCyc, so a group may be only a fragment of its pathway.
Gene identifiers with a prefix, such as aae:aq_2114, appear to be sequence matches in KEGG and can belong to other species.

reaction | equation | compartment | EC | gene rule | PMID
5-Methylthio-5-deoxy-D-ribose-1-phosphate ketol-isomerase | methylthioribose-1-phosphate <-> methylthioribulose-1-phosphate | cytosol | 5.3.1.23 | aae:aq_2114 | -
L-Cystine L-Cysteine-Lyase (Deaminating) | L-Cystine + H2O <-> Thiocysteine + NH3 + Pyruvate | cytosol | 4.4.1.1, 4.4.1.8 | hpl:HPB8_1459 | -
Beta-cystathionase | (2R)-2-azaniumyl-4-{[(2R)-2-azaniumyl-2-carboxylatoethyl]sulfanyl}butanoate + H2O -> NH3 + Pyruvate + Homocysteine | cytosol | 4.4.1.8 | hpl:HPB8_1459 | -
5-Methyltetrahydrofolate:L-homocysteine S-methyltransferase | 5-Methyltetrahydrofolate + Homocysteine <-> L-Methionine + Tetrahydrofolate | cytosol | 2.1.1.13 | daa:AKL17_2636 | -
Methionine Adenosyltransferase | H2O + ATP + L-Methionine -> Phosphate + PPi + S-Adenosyl-L-methionine + H+ | cytosol | 2.5.1.6 | hpyl:HPOK310_0202 | -
DNA (cytosine-5-)-methyltransferase | S-Adenosyl-L-methionine + DNA cytosine <-> S-Adenosyl-homocysteine + DNA 5-methylcytosine + H+ | cytosol | 2.1.1.37 | cis:CINS_0044 or mbh:MMB_0688 or echg:FY206_05140 or hpl:HPB8_1520 or leq:BCB68_09495 or hpyf:HPOKI422_02585 or sgq:SGLAD_v1c04160 or hpx:HMPREF0462_1132 or hcn:HPB14_00245 or gle:CJD39_08640 or hph:HPLT_00250 or hpyk:HPAKL86_06115 or ank:AnaeK_3948 or aarg:Aargi30884_20100 | -
S-Adenosyl-L-homocysteine homocysteinylribohydrolase | H2O + S-Adenosyl-homocysteine <-> S-Ribosylhomocysteine + Adenine | cytosol | 3.2.2.9 | hen:HPSNT_00615 | -
5'-methylthioadenosine nucleosidase | H2O + 5-Methylthioadenosine <-> 5-Methylthio-D-ribose + Adenine | cytosol | 3.2.2.16, 3.2.2.9 | hen:HPSNT_00615 | -
S-(5-deoxy-D-ribos-5-yl)-L-homocysteine homocysteine-lyase[(4S)-4,5-dihydroxypentan-2,3-dione-forming] | S-Ribosylhomocysteine -> N-(3-Oxododecanoyl)homoserine lactone + Homocysteine | cytosol | 4.4.1.21 | hpya:HPAKL117_00510 | -
L-Serine hydro-lyase (deaminating) | L-Serine <-> Dehydroalanine + H2O | cytosol | 4.3.1.17 | hpp:HPP12_0130 | -
Serine Acetyltransferase | Acetyl-CoA + L-Serine <-> CoA + O-Acetyl-L-serine | cytosol | 2.3.1.30 | hpy:HP1210 | -
Cysteine Synthase | H2S + O-Acetyl-L-serine -> Acetate + L-Cysteine | cytosol | 2.5.1.47, 2.5.1.65 | heb:U063_0450 | -
CGT | Mercaptopyruvate + L-Glutamate <-> L-Cysteine + 2-Oxoglutarate | cytosol | 2.6.1.1, 2.6.1.3 | hpg:HPG27_632 | -
L-Cysteate:2-oxoglutarate aminotransferase | L-Cysteate + 2-Oxoglutarate <-> 3-Sulfopyruvate + L-Glutamate | cytosol | 2.6.1.1 | hpg:HPG27_632 | -
3-Sulfino-L-Alanine:2-Oxoglutarate Aminotransferase | 3-Sulfinoalanine + 2-Oxoglutarate <-> 3-Sulfinopyruvate + L-Glutamate | cytosol | 2.6.1.1 | hpg:HPG27_632 | -
L-Cysteine Hydrogen-Sulfide-Lyase (Deaminating; Pyruvate-Forming) | H2O + L-Cysteine -> NH3 + Pyruvate + H+ + H2S | cytosol | 4.1.99.1, 4.4.1.1, 4.4.1.28 | hpl:HPB8_1459 | -
Putrescine Aminopropyltransferase | Putrescine + S-Adenosylmethioninamine <-> 5-Methylthioadenosine + Spermidine + H+ | cytosol | 2.5.1.16 | heu:HPPN135_04095 | -
S-Adenosylmethioninamine:Spermidine 3-Aminopropyltransferase | Spermine + H+ + 5-Methylthioadenosine <-> Spermidine + S-Adenosylmethioninamine | cytosol | 2.5.1.16, 2.5.1.22 | heu:HPPN135_04095 | -

Genes: cis:CINS_0044, mbh:MMB_0688, echg:FY206_05140, hpl:HPB8_1520, leq:BCB68_09495, hpyf:HPOKI422_02585, sgq:SGLAD_v1c04160, hpx:HMPREF0462_1132, hcn:HPB14_00245, gle:CJD39_08640, hph:HPLT_00250, hpyk:HPAKL86_06115, ank:AnaeK_3948, aarg:Aargi30884_20100, hpya:HPAKL117_00510, heu:HPPN135_04095, aae:aq_2114, hpg:HPG27_632, heb:U063_0450, hpl:HPB8_1459, hpp:HPP12_0130, daa:AKL17_2636, hpyl:HPOK310_0202, hpy:HP1210, hen:HPSNT_00615